Biosynthesis of amino acids - Vibrio spartinae
KEGG pathway vsr01230
Organism: Vibrio spartinae (Prokaryotes > Bacteria > other Gammaproteobacteria > Vibrio)
Genes are placed on KEGG's reference pathway by orthology. The organism may not use every step.
Class: Pathway map

This map presents a modular architecture of the biosynthesis pathways of twenty amino acids, which may be viewed as consisting of the core part and its extensions. The core part is the KEGG module for conversion of three-carbon compounds from glyceraldehyde-3P to pyruvate, together with the pathways around serine and glycine. This KEGG module is the most conserved one in the KEGG MODULE database and is found in almost all the completely sequenced genomes. The extensions are the pathways containing the reaction modules RM001, RM033, RM032, and RM002 for biosynthesis of branched-chain amino acids (left) and basic amino acids (bottom), and the pathways for biosynthesis of histidine and aromatic amino acids (top right). It is interesting to note that the so-called essential amino acids that cannot be synthesized in human and other organisms generally appear in these extensions. Furthermore, the bottom extension of basic amino acids appears to be most divergent containing multiple pathways for lysine biosynthesis and multiple gene sets for arginine biosynthesis.

## Valine/isoleucine biosynthesis, pyruvate => valine / 2-oxobutanoate => isoleucine (module M00019, complete in this genome)
1) Pyruvate => (S)-2-Acetolactate. (S)-2-Acetolactate + CO2 <=> 2 Pyruvate (R00226, EC 2.2.1.6). Catalysed by acetolactate synthase I/II/III large subunit: ilvG (Vspart_00040), ilvI (Vspart_00484), budB (Vspart_01019), ilvX_1 (Vspart_02648), ilvX_2 (Vspart_03321); acetolactate synthase I/III small subunit: ilvH (Vspart_00485); acetolactate synthase II small subunit: ilvM (Vspart_00039).
2) (S)-2-Acetolactate <=> 3-Hydroxy-3-methyl-2-oxobutanoic acid (R05071, EC 1.1.1.86). Catalysed by ketol-acid reductoisomerase: ilvC (Vspart_00073).
3) 3-Hydroxy-3-methyl-2-oxobutanoic acid => (R)-2,3-Dihydroxy-3-methylbutanoate. (R)-2,3-Dihydroxy-3-methylbutanoate + NADP+ <=> 3-Hydroxy-3-methyl-2-oxobutanoic acid + NADPH + H+ (R04440, EC 1.1.1.86). Catalysed by ketol-acid reductoisomerase: ilvC.
* Alternative to steps 2-3: (S)-2-Acetolactate => (R)-2,3-Dihydroxy-3-methylbutanoate. (R)-2,3-Dihydroxy-3-methylbutanoate + NADP+ <=> (S)-2-Acetolactate + NADPH + H+ (R04439, EC 1.1.1.86). Catalysed by ketol-acid reductoisomerase: ilvC.
4) (R)-2,3-Dihydroxy-3-methylbutanoate => 3-Methyl-2-oxobutanoic acid. (R)-2,3-Dihydroxy-3-methylbutanoate <=> 3-Methyl-2-oxobutanoic acid + H2O (R04441, EC 4.2.1.9). Catalysed by dihydroxy-acid dehydratase: ilvD (Vspart_00037).
5) 3-Methyl-2-oxobutanoic acid <=> L-Valine. L-Valine + 2-Oxoglutarate <=> 3-Methyl-2-oxobutanoic acid + L-Glutamate (R01214, EC 2.6.1.42). Catalysed by branched-chain amino acid aminotransferase: ilvE_1 (Vspart_00038), ilvE_2 (Vspart_04365).
6) New starting compound: 2-Oxobutanoate => (S)-2-Aceto-2-hydroxybutanoate. Pyruvate + 2-Oxobutanoate <=> (S)-2-Aceto-2-hydroxybutanoate + CO2 (R08648, EC 2.2.1.6). Catalysed by acetolactate synthase I/II/III large subunit: ilvG, ilvI, budB, ilvX_1, ilvX_2; acetolactate synthase I/III small subunit: ilvH; acetolactate synthase II small subunit: ilvM.
7) (S)-2-Aceto-2-hydroxybutanoate <=> (R)-3-Hydroxy-3-methyl-2-oxopentanoate (R05069, EC 1.1.1.86). Catalysed by ketol-acid reductoisomerase: ilvC.
8) (R)-3-Hydroxy-3-methyl-2-oxopentanoate => (R)-2,3-Dihydroxy-3-methylpentanoate. (R)-2,3-Dihydroxy-3-methylpentanoate + NADP+ <=> (R)-3-Hydroxy-3-methyl-2-oxopentanoate + NADPH + H+ (R05068, EC 1.1.1.86). Catalysed by ketol-acid reductoisomerase: ilvC.
9) (R)-2,3-Dihydroxy-3-methylpentanoate => (S)-3-Methyl-2-oxopentanoic acid. (R)-2,3-Dihydroxy-3-methylpentanoate <=> (S)-3-Methyl-2-oxopentanoic acid + H2O (R05070, EC 4.2.1.9). Catalysed by dihydroxy-acid dehydratase: ilvD.
10) (S)-3-Methyl-2-oxopentanoic acid <=> L-Isoleucine. L-Isoleucine + 2-Oxoglutarate <=> (S)-3-Methyl-2-oxopentanoic acid + L-Glutamate (R02199, EC 2.6.1.42). Catalysed by branched-chain amino acid aminotransferase: ilvE_1, ilvE_2.

## Lysine biosynthesis, succinyl-DAP pathway, aspartate => lysine (module M00016, complete in this genome)
1) L-Aspartate => 4-Phospho-L-aspartate. ATP + L-Aspartate <=> ADP + 4-Phospho-L-aspartate (R00480, EC 2.7.2.4). Catalysed by aspartate kinase: lysC_1 (Vspart_02692), lysC_2 (Vspart_02985), lysC_3 (Vspart_04411); bifunctional aspartokinase / homoserine dehydrogenase 1: thrA (Vspart_02598); bifunctional aspartokinase / homoserine dehydrogenase 2: metL (Vspart_00255).
2) 4-Phospho-L-aspartate => L-Aspartate 4-semialdehyde. L-Aspartate 4-semialdehyde + Orthophosphate + NADP+ <=> 4-Phospho-L-aspartate + NADPH + H+ (R02291, EC 1.2.1.11). Catalysed by aspartate-semialdehyde dehydrogenase: asd1 (Vspart_02238), asd2 (Vspart_02363).
3) L-Aspartate 4-semialdehyde => (2S,4S)-4-Hydroxy-2,3,4,5-tetrahydrodipicolinate. L-Aspartate 4-semialdehyde + Pyruvate <=> (2S,4S)-4-Hydroxy-2,3,4,5-tetrahydrodipicolinate + H2O (R10147, EC 4.3.3.7). Catalysed by 4-hydroxy-tetrahydrodipicolinate synthase: dapA_1 (Vspart_02262), dapA_2 (Vspart_02414).
4) (2S,4S)-4-Hydroxy-2,3,4,5-tetrahydrodipicolinate => 2,3,4,5-Tetrahydrodipicolinate. 2,3,4,5-Tetrahydrodipicolinate + NAD+ + H2O <=> (2S,4S)-4-Hydroxy-2,3,4,5-tetrahydrodipicolinate + NADH + H+ (R04198, EC 1.17.1.8). Catalysed by 4-hydroxy-tetrahydrodipicolinate reductase: dapB (Vspart_02618). Alternatively: 2,3,4,5-Tetrahydrodipicolinate + NADP+ + H2O <=> (2S,4S)-4-Hydroxy-2,3,4,5-tetrahydrodipicolinate + NADPH + H+ (R04199, EC 1.17.1.8). Catalysed by 4-hydroxy-tetrahydrodipicolinate reductase: dapB.
5) 2,3,4,5-Tetrahydrodipicolinate => N-Succinyl-2-L-amino-6-oxoheptanedioate. Succinyl-CoA + 2,3,4,5-Tetrahydrodipicolinate + H2O <=> CoA + N-Succinyl-2-L-amino-6-oxoheptanedioate (R04365, EC 2.3.1.117). Catalysed by 2,3,4,5-tetrahydropyridine-2,6-dicarboxylate N-succinyltransferase: dapD (Vspart_02571).
6) N-Succinyl-2-L-amino-6-oxoheptanedioate => N-Succinyl-LL-2,6-diaminoheptanedioate. N-Succinyl-LL-2,6-diaminoheptanedioate + 2-Oxoglutarate <=> N-Succinyl-2-L-amino-6-oxoheptanedioate + L-Glutamate (R04475, EC 2.6.1.17). Catalysed by acetylornithine/N-succinyldiaminopimelate aminotransferase: aruC (Vspart_00329).
7) N-Succinyl-LL-2,6-diaminoheptanedioate => LL-2,6-Diaminoheptanedioate. N-Succinyl-LL-2,6-diaminoheptanedioate + H2O <=> Succinate + LL-2,6-Diaminoheptanedioate (R02734, EC 3.5.1.18). Catalysed by succinyl-diaminopimelate desuccinylase: dapE (Vspart_02410).
8) LL-2,6-Diaminoheptanedioate <=> meso-2,6-Diaminoheptanedioate (R02735, EC 5.1.1.7). Catalysed by diaminopimelate epimerase: dapF (Vspart_03269).
9) meso-2,6-Diaminoheptanedioate => L-Lysine. meso-2,6-Diaminoheptanedioate <=> L-Lysine + CO2 (R00451, EC 4.1.1.20). Catalysed by diaminopimelate decarboxylase: btrK (Vspart_02284), lysA (Vspart_03270).

## Methionine biosynthesis, aspartate => homoserine => methionine (module M00017, complete in this genome)
1) L-Aspartate => 4-Phospho-L-aspartate. Reaction R00480 (lysC_1, lysC_2, lysC_3, thrA, metL), as in step 1 of module M00016.
2) 4-Phospho-L-aspartate => L-Aspartate 4-semialdehyde. Reaction R02291 (asd1, asd2), as in step 2 of module M00016.
3) L-Aspartate 4-semialdehyde => L-Homoserine. L-Homoserine + NAD+ <=> L-Aspartate 4-semialdehyde + NADH + H+ (R01773, EC 1.1.1.3). Catalysed by bifunctional aspartokinase / homoserine dehydrogenase 1: thrA; bifunctional aspartokinase / homoserine dehydrogenase 2: metL. Alternatively: L-Homoserine + NADP+ <=> L-Aspartate 4-semialdehyde + NADPH + H+ (R01775, EC 1.1.1.3). Catalysed by bifunctional aspartokinase / homoserine dehydrogenase 1: thrA; bifunctional aspartokinase / homoserine dehydrogenase 2: metL.
4) L-Homoserine => O-Succinyl-L-homoserine. Succinyl-CoA + L-Homoserine <=> CoA + O-Succinyl-L-homoserine (R01777, EC 2.3.1.46). Catalysed by homoserine O-succinyltransferase/O-acetyltransferase: metA (Vspart_01974).
5) O-Succinyl-L-homoserine => L-Cystathionine. O-Succinyl-L-homoserine + L-Cysteine <=> L-Cystathionine + Succinate (R03260, EC 2.5.1.48). Catalysed by cystathionine gamma-synthase: metB (Vspart_00256).
6) From the product of step 3: L-Homoserine => O-Phospho-L-homoserine. ATP + L-Homoserine <=> ADP + O-Phospho-L-homoserine (R01771, EC 2.7.1.39). Catalysed by homoserine kinase: thrB_1 (Vspart_02597); homoserine kinase type II: thrB_2 (Vspart_04113).
7) O-Phospho-L-homoserine => L-Cystathionine. Reaction R13363. No gene is listed for this step.
8) L-Cystathionine => L-Homocysteine. L-Cystathionine + H2O <=> L-Homocysteine + Ammonia + Pyruvate (R01286, EC 4.4.1.13). Catalysed by cysteine-S-conjugate beta-lyase: metC (Vspart_01552), mccB_2 (Vspart_04114).
9) L-Homocysteine => L-Methionine. 5-Methyltetrahydrofolate + L-Homocysteine <=> Tetrahydrofolate + L-Methionine (R00946, EC 2.1.1.13). Catalysed by 5-methyltetrahydrofolate--homocysteine methyltransferase: metH (Vspart_02993). Alternatively: 5-Methyltetrahydropteroyltri-L-glutamate + L-Homocysteine <=> Tetrahydropteroyltri-L-glutamate + L-Methionine (R04405, EC 2.1.1.14). Catalysed by 5-methyltetrahydropteroyltriglutamate--homocysteine methyltransferase: xecA1 (Vspart_04433).

## Histidine biosynthesis, PRPP => histidine (module M00026, complete in this genome)
1) 5-Phospho-alpha-D-ribose 1-diphosphate => 1-(5-Phospho-D-ribosyl)-ATP. 1-(5-Phospho-D-ribosyl)-ATP + Diphosphate <=> ATP + 5-Phospho-alpha-D-ribose 1-diphosphate (R01071, EC 2.4.2.17). Catalysed by ATP phosphoribosyltransferase: hisG (Vspart_02080).
2) 1-(5-Phospho-D-ribosyl)-ATP => Phosphoribosyl-AMP. 1-(5-Phospho-D-ribosyl)-ATP + H2O <=> Phosphoribosyl-AMP + Diphosphate (R04035, EC 3.6.1.31). Catalysed by phosphoribosyl-AMP cyclohydrolase / phosphoribosyl-ATP pyrophosphohydrolase: hisE (Vspart_02073).
3) Phosphoribosyl-AMP => 5-(5-Phospho-D-ribosylaminoformimino)-1-(5-phosphoribosyl)-imidazole-4-carboxamide. Phosphoribosyl-AMP + H2O <=> 5-(5-Phospho-D-ribosylaminoformimino)-1-(5-phosphoribosyl)-imidazole-4-carboxamide (R04037, EC 3.5.4.19). Catalysed by phosphoribosyl-AMP cyclohydrolase / phosphoribosyl-ATP pyrophosphohydrolase: hisE.
4) 5-(5-Phospho-D-ribosylaminoformimino)-1-(5-phosphoribosyl)-imidazole-4-carboxamide <=> N-(5'-Phospho-D-1'-ribulosylformimino)-5-amino-1-(5''-phospho-D-ribosyl)-4-imidazolecarboxamide (R04640, EC 5.3.1.16). Catalysed by phosphoribosylformimino-5-aminoimidazole carboxamide ribotide isomerase: hisA (Vspart_02075).
5) N-(5'-Phospho-D-1'-ribulosylformimino)-5-amino-1-(5''-phospho-D-ribosyl)-4-imidazolecarboxamide => D-erythro-1-(Imidazol-4-yl)glycerol 3-phosphate. N-(5'-Phospho-D-1'-ribulosylformimino)-5-amino-1-(5''-phospho-D-ribosyl)-4-imidazolecarboxamide + L-Glutamine <=> D-erythro-1-(Imidazol-4-yl)glycerol 3-phosphate + 1-(5'-Phosphoribosyl)-5-amino-4-imidazolecarboxamide + L-Glutamate (R04558, EC 4.3.2.10). Catalysed by imidazole glycerol-phosphate synthase subunit HisF: hisF (Vspart_02074); imidazole glycerol-phosphate synthase subunit HisH: hisH (Vspart_02076).
6) D-erythro-1-(Imidazol-4-yl)glycerol 3-phosphate => 3-(Imidazol-4-yl)-2-oxopropyl phosphate. D-erythro-1-(Imidazol-4-yl)glycerol 3-phosphate <=> 3-(Imidazol-4-yl)-2-oxopropyl phosphate + H2O (R03457, EC 4.2.1.19). Catalysed by imidazoleglycerol-phosphate dehydratase / histidinol-phosphatase: hisB (Vspart_02077).
7) 3-(Imidazol-4-yl)-2-oxopropyl phosphate => L-Histidinol phosphate. L-Histidinol phosphate + 2-Oxoglutarate <=> 3-(Imidazol-4-yl)-2-oxopropyl phosphate + L-Glutamate (R03243, EC 2.6.1.9). Catalysed by histidinol-phosphate aminotransferase: hisC (Vspart_02078).
8) L-Histidinol phosphate => L-Histidinol. L-Histidinol phosphate + H2O <=> L-Histidinol + Orthophosphate (R03013, EC 3.1.3.15). Catalysed by imidazoleglycerol-phosphate dehydratase / histidinol-phosphatase: hisB.
9) L-Histidinol => L-Histidinal. L-Histidinol + NAD+ <=> L-Histidinal + NADH + H+ (R03012, EC 1.1.1.23). Catalysed by histidinol dehydrogenase: hisD (Vspart_02079).
10) L-Histidinal => L-Histidine. L-Histidinal + H2O + NAD+ <=> L-Histidine + NADH + H+ (R01163, EC 1.1.1.23). Catalysed by histidinol dehydrogenase: hisD.

## Shikimate pathway, phosphoenolpyruvate + erythrose-4P => chorismate (module M00022, complete in this genome)
1) Phosphoenolpyruvate + D-Erythrose 4-phosphate => 2-Dehydro-3-deoxy-D-arabino-heptonate 7-phosphate. Phosphoenolpyruvate + D-Erythrose 4-phosphate + H2O <=> 2-Dehydro-3-deoxy-D-arabino-heptonate 7-phosphate + Orthophosphate (R01826, EC 2.5.1.54). Catalysed by 3-deoxy-7-phosphoheptulonate synthase: aroF (Vspart_00689), aroG_1 (Vspart_01653), aroG_2 (Vspart_04492).
2) 2-Dehydro-3-deoxy-D-arabino-heptonate 7-phosphate => 3-Dehydroquinate. 2-Dehydro-3-deoxy-D-arabino-heptonate 7-phosphate <=> 3-Dehydroquinate + Orthophosphate (R03083, EC 4.2.3.4). Catalysed by 3-dehydroquinate synthase: aroB (Vspart_00303).
3) 3-Dehydroquinate => 3-Dehydroshikimate. 3-Dehydroquinate <=> 3-Dehydroshikimate + H2O (R03084, EC 4.2.1.10). Catalysed by 3-dehydroquinate dehydratase II: aroQ_1 (Vspart_03133).
4) 3-Dehydroshikimate => Shikimate. Shikimate + NADP+ <=> 3-Dehydroshikimate + NADPH + H+ (R02413, EC 1.1.1.25). Catalysed by shikimate dehydrogenase: aroE (Vspart_00062).
5) Shikimate => Shikimate 3-phosphate. ATP + Shikimate <=> ADP + Shikimate 3-phosphate (R02412, EC 2.7.1.71). Catalysed by shikimate kinase: aroK (Vspart_00302).
6) Shikimate 3-phosphate => 5-O-(1-Carboxyvinyl)-3-phosphoshikimate. Phosphoenolpyruvate + Shikimate 3-phosphate <=> Orthophosphate + 5-O-(1-Carboxyvinyl)-3-phosphoshikimate (R03460, EC 2.5.1.19). Catalysed by 3-phosphoshikimate 1-carboxyvinyltransferase: aroA (Vspart_02063).
7) 5-O-(1-Carboxyvinyl)-3-phosphoshikimate => Chorismate. 5-O-(1-Carboxyvinyl)-3-phosphoshikimate <=> Chorismate + Orthophosphate (R01714, EC 4.2.3.5). Catalysed by chorismate synthase: aroC (Vspart_02370).

## Tryptophan biosynthesis, chorismate => tryptophan (module M00023, complete in this genome)
1) Chorismate => Anthranilate. Chorismate + Ammonia <=> Anthranilate + Pyruvate + H2O (R00985, EC 4.1.3.27). Catalysed by anthranilate synthase component I: trpE (Vspart_01510); anthranilate synthase component II: trpG_2 (Vspart_01509). Alternatively: Chorismate + L-Glutamine <=> Anthranilate + Pyruvate + L-Glutamate (R00986, EC 4.1.3.27). Catalysed by anthranilate synthase component I: trpE; anthranilate synthase component II: trpG_2.
2) Anthranilate => N-(5-Phospho-D-ribosyl)anthranilate. N-(5-Phospho-D-ribosyl)anthranilate + Diphosphate <=> Anthranilate + 5-Phospho-alpha-D-ribose 1-diphosphate (R01073, EC 2.4.2.18). Catalysed by anthranilate phosphoribosyltransferase: trpD (Vspart_01508).
3) N-(5-Phospho-D-ribosyl)anthranilate <=> 1-(2-Carboxyphenylamino)-1-deoxy-D-ribulose 5-phosphate (R03509, EC 5.3.1.24). Catalysed by indole-3-glycerol phosphate synthase / phosphoribosylanthranilate isomerase: trpC (Vspart_01507).
4) 1-(2-Carboxyphenylamino)-1-deoxy-D-ribulose 5-phosphate => Indoleglycerol phosphate. 1-(2-Carboxyphenylamino)-1-deoxy-D-ribulose 5-phosphate <=> Indoleglycerol phosphate + CO2 + H2O (R03508, EC 4.1.1.48). Catalysed by indole-3-glycerol phosphate synthase / phosphoribosylanthranilate isomerase: trpC.
5) Indoleglycerol phosphate => L-Tryptophan. L-Serine + Indoleglycerol phosphate <=> L-Tryptophan + D-Glyceraldehyde 3-phosphate + H2O (R02722, EC 4.2.1.20). Catalysed by tryptophan synthase alpha chain: trpA (Vspart_01505); tryptophan synthase beta chain: trpB (Vspart_01506).

## Glycolysis, core module involving three-carbon compounds (module M00002, complete in this genome)
1) Glycerone phosphate <=> D-Glyceraldehyde 3-phosphate. D-Glyceraldehyde 3-phosphate <=> Glycerone phosphate (R01015, EC 5.3.1.1). Catalysed by triosephosphate isomerase (TIM): tpiA (Vspart_00269).
2) D-Glyceraldehyde 3-phosphate <=> 3-Phospho-D-glyceroyl phosphate. D-Glyceraldehyde 3-phosphate + Orthophosphate + NAD+ <=> 3-Phospho-D-glyceroyl phosphate + NADH + H+ (R01061, EC 1.2.1.12). Catalysed by glyceraldehyde 3-phosphate dehydrogenase (phosphorylating): gapA (Vspart_01215), gap (Vspart_04009).
3) 3-Phospho-D-glyceroyl phosphate <=> 3-Phospho-D-glycerate. ATP + 3-Phospho-D-glycerate <=> ADP + 3-Phospho-D-glyceroyl phosphate (R01512, EC 2.7.2.3). Catalysed by phosphoglycerate kinase: pgk (Vspart_02845).
4) 3-Phospho-D-glycerate <=> 2-Phospho-D-glycerate. 2-Phospho-D-glycerate <=> 3-Phospho-D-glycerate (R01518, EC 5.4.2.12). Catalysed by 2,3-bisphosphoglycerate-independent phosphoglycerate mutase: gpmI (Vspart_03093).
5) 2-Phospho-D-glycerate <=> Phosphoenolpyruvate. 2-Phospho-D-glycerate <=> Phosphoenolpyruvate + H2O (R00658, EC 4.2.1.11). Catalysed by enolase 1/2/3: eno (Vspart_00523).
6) Phosphoenolpyruvate => Pyruvate. ATP + Pyruvate <=> ADP + Phosphoenolpyruvate (R00200, EC 2.7.1.40). Catalysed by pyruvate kinase: pykA (Vspart_02212), pykF (Vspart_02841).

## Ornithine biosynthesis, glutamate => ornithine (module M00028, complete in this genome)
1) L-Glutamate => N-Acetyl-L-glutamate. Acetyl-CoA + L-Glutamate <=> CoA + N-Acetyl-L-glutamate (R00259, EC 2.3.1.1). Catalysed by argininosuccinate lyase / amino-acid N-acetyltransferase: argH (Vspart_00294); amino-acid N-acetyltransferase: argA (Vspart_02564).
2) N-Acetyl-L-glutamate => N-Acetyl-L-glutamate 5-phosphate. ATP + N-Acetyl-L-glutamate <=> ADP + N-Acetyl-L-glutamate 5-phosphate (R02649, EC 2.7.2.8). Catalysed by acetylglutamate kinase: argB (Vspart_00292).
3) N-Acetyl-L-glutamate 5-phosphate => N-Acetyl-L-glutamate 5-semialdehyde. N-Acetyl-L-glutamate 5-semialdehyde + Orthophosphate + NADP+ <=> N-Acetyl-L-glutamate 5-phosphate + NADPH + H+ (R03443, EC 1.2.1.38). Catalysed by N-acetyl-gamma-glutamyl-phosphate reductase: argC (Vspart_00291).
4) N-Acetyl-L-glutamate 5-semialdehyde => N-Acetylornithine. N-Acetylornithine + 2-Oxoglutarate <=> N-Acetyl-L-glutamate 5-semialdehyde + L-Glutamate (R02283, EC 2.6.1.11). Catalysed by acetylornithine/N-succinyldiaminopimelate aminotransferase: aruC.
5) N-Acetylornithine => L-Ornithine. N-Acetylornithine + H2O <=> Acetate + L-Ornithine (R00669, EC 3.5.1.16). Catalysed by acetylornithine deacetylase: argE (Vspart_00290).

## Pentose phosphate pathway, non-oxidative phase, fructose-6P => ribose-5P (module M00007, complete in this genome)
1) D-Fructose 6-phosphate + D-Glyceraldehyde 3-phosphate <=> D-Erythrose 4-phosphate + D-Xylulose 5-phosphate (R01067, EC 2.2.1.1). Catalysed by transketolase: fas2_1 (Vspart_00177), dxs_2 (Vspart_00179), fas2_2 (Vspart_00202), dxs_3 (Vspart_00203), tktA_1 (Vspart_02847), tktA_2 (Vspart_04027).
2) D-Erythrose 4-phosphate + D-Fructose 6-phosphate <=> Sedoheptulose 7-phosphate + D-Glyceraldehyde 3-phosphate. Sedoheptulose 7-phosphate + D-Glyceraldehyde 3-phosphate <=> D-Erythrose 4-phosphate + D-Fructose 6-phosphate (R08575, EC 2.2.1.2). Catalysed by transaldolase: tal (Vspart_04026).
3) Sedoheptulose 7-phosphate + D-Glyceraldehyde 3-phosphate <=> D-Ribose 5-phosphate + D-Xylulose 5-phosphate (R01641, EC 2.2.1.1). Catalysed by transketolase: fas2_1, dxs_2, fas2_2, dxs_3, tktA_1, tktA_2.
4) D-Xylulose 5-phosphate <=> D-Ribulose 5-phosphate. D-Ribulose 5-phosphate <=> D-Xylulose 5-phosphate (R01529, EC 5.1.3.1). Catalysed by ribulose-phosphate 3-epimerase: rpe (Vspart_00306).
5) D-Ribulose 5-phosphate <=> D-Ribose 5-phosphate. D-Ribose 5-phosphate <=> D-Ribulose 5-phosphate (R01056, EC 5.3.1.6). Catalysed by ribose 5-phosphate isomerase A: rpiA (Vspart_00493).

## Serine biosynthesis, glycerate-3P => serine (module M00020, complete in this genome)
1) 3-Phospho-D-glycerate <=> 3-Phosphonooxypyruvate. 3-Phospho-D-glycerate + NAD+ <=> 3-Phosphonooxypyruvate + NADH + H+ (R01513, EC 1.1.1.95). Catalysed by D-3-phosphoglycerate dehydrogenase / 2-oxoglutarate reductase: serA (Vspart_00492), yoaD_1 (Vspart_03369), yoaD_2 (Vspart_03501).
2) 3-Phosphonooxypyruvate <=> O-Phospho-L-serine. O-Phospho-L-serine + 2-Oxoglutarate <=> 3-Phosphonooxypyruvate + L-Glutamate (R04173, EC 2.6.1.52). Catalysed by phosphoserine aminotransferase: serC (Vspart_01488).
3) O-Phospho-L-serine => L-Serine. O-Phospho-L-serine + H2O <=> L-Serine + Orthophosphate (R00582, EC 3.1.3.3). Catalysed by phosphoserine phosphatase: Vspart_01626, serB (Vspart_02582).

## Phenylalanine biosynthesis, chorismate => phenylpyruvate => phenylalanine (module M00024, complete in this genome)
1) Chorismate <=> Prephenate (R01715, EC 5.4.99.5). Catalysed by chorismate mutase: aroQ_2 (Vspart_03604); chorismate mutase / prephenate dehydratase: pheA_1 (Vspart_00700); chorismate mutase / prephenate dehydrogenase: tyrA (Vspart_00690).
2) Prephenate => Phenylpyruvate. Prephenate <=> Phenylpyruvate + H2O + CO2 (R01373, EC 4.2.1.51, 4.2.1.91). Catalysed by cyclohexadienyl dehydratase: pheC (Vspart_04479); prephenate dehydratase: pheA_2 (Vspart_04212); chorismate mutase / prephenate dehydratase: pheA_1.
3) Phenylpyruvate => L-Phenylalanine. L-Phenylalanine + 2-Oxoglutarate <=> Phenylpyruvate + L-Glutamate (R00694, EC 2.6.1.57, 2.6.1.9). Catalysed by histidinol-phosphate aminotransferase: hisC; aromatic-amino-acid transaminase: aspC (Vspart_01910), tyrB (Vspart_04349).

## Tyrosine biosynthesis, chorismate => HPP => tyrosine (module M00025, complete in this genome)
1) Chorismate => Prephenate. Reaction R01715 (aroQ_2, pheA_1, tyrA), as in step 1 of module M00024.
2) Prephenate => 3-(4-Hydroxyphenyl)pyruvate. Prephenate + NAD+ <=> 3-(4-Hydroxyphenyl)pyruvate + CO2 + NADH + H+ (R01728, EC 1.3.1.12). Catalysed by chorismate mutase / prephenate dehydrogenase: tyrA.
3) 3-(4-Hydroxyphenyl)pyruvate => L-Tyrosine. L-Tyrosine + 2-Oxoglutarate <=> 3-(4-Hydroxyphenyl)pyruvate + L-Glutamate (R00734, EC 2.6.1.57, 2.6.1.9). Catalysed by histidinol-phosphate aminotransferase: hisC; aromatic-amino-acid transaminase: aspC, tyrB.

## Citrate cycle, first carbon oxidation, oxaloacetate => 2-oxoglutarate (module M00010, complete in this genome)
1) Oxaloacetate + Acetyl-CoA => Citrate. Citrate + CoA <=> Acetyl-CoA + H2O + Oxaloacetate (R00351, EC 2.3.3.1, 2.3.3.5). Catalysed by citrate synthase: gltA (Vspart_02355); 2-methylcitrate synthase: prpC (Vspart_01817).
2) Citrate => Isocitrate. Citrate <=> cis-Aconitate + H2O (R01325, EC 4.2.1.3). Catalysed by aconitate hydratase 2 / 2-methylisocitrate dehydratase: acnB_1 (Vspart_00591), acnB_2 (Vspart_01393). Then: Isocitrate <=> cis-Aconitate + H2O (R01900, EC 4.2.1.3). Catalysed by aconitate hydratase 2 / 2-methylisocitrate dehydratase: acnB_1, acnB_2. Alternatively: Citrate <=> Isocitrate (R01324, EC 4.2.1.3). Catalysed by aconitate hydratase 2 / 2-methylisocitrate dehydratase: acnB_1, acnB_2.
3) Isocitrate => 2-Oxoglutarate. Isocitrate + NADP+ <=> Oxalosuccinate + NADPH + H+ (R01899, EC 1.1.1.42). Catalysed by isocitrate dehydrogenase: icd2 (Vspart_02071). Then: Oxalosuccinate <=> 2-Oxoglutarate + CO2 (R00268, EC 1.1.1.42). Catalysed by isocitrate dehydrogenase: icd2. Alternatively: Isocitrate + NADP+ <=> 2-Oxoglutarate + CO2 + NADPH + H+ (R00267, EC 1.1.1.42). Catalysed by isocitrate dehydrogenase: icd2.

## Proline biosynthesis, glutamate => proline (module M00015, complete in this genome)
1) L-Glutamate => L-Glutamyl 5-phosphate. ATP + L-Glutamate <=> ADP + L-Glutamyl 5-phosphate (R00239, EC 2.7.2.11). Catalysed by glutamate 5-kinase: proB (Vspart_02532).
2) L-Glutamyl 5-phosphate => L-Glutamate 5-semialdehyde. L-Glutamate 5-semialdehyde + Orthophosphate + NADP+ <=> L-Glutamyl 5-phosphate + NADPH + H+ (R03313, EC 1.2.1.41). Catalysed by glutamate-5-semialdehyde dehydrogenase: proA (Vspart_02531).
3) L-Glutamate 5-semialdehyde => (S)-1-Pyrroline-5-carboxylate. L-Glutamate 5-semialdehyde <=> (S)-1-Pyrroline-5-carboxylate + H2O (R03314). Non-enzymatic.
4) (S)-1-Pyrroline-5-carboxylate => L-Proline. L-Proline + NADP+ <=> (S)-1-Pyrroline-5-carboxylate + NADPH + H+ (R01251, EC 1.5.1.2). Catalysed by pyrroline-5-carboxylate reductase: proC (Vspart_02856).

## Arginine biosynthesis, ornithine => arginine (module M00844, complete in this genome)
1) Carbamoyl phosphate + L-Ornithine => L-Citrulline. Carbamoyl phosphate + L-Ornithine <=> Orthophosphate + L-Citrulline (R01398, EC 2.1.3.3). Catalysed by ornithine carbamoyltransferase: argF (Vspart_00434).
2) L-Citrulline + L-Aspartate => N-(L-Arginino)succinate. ATP + L-Citrulline + L-Aspartate <=> AMP + Diphosphate + N-(L-Arginino)succinate (R01954, EC 6.3.4.5). Catalysed by argininosuccinate synthase: argG (Vspart_00293).
3) N-(L-Arginino)succinate => L-Arginine + Fumarate. N-(L-Arginino)succinate <=> Fumarate + L-Arginine (R01086, EC 4.3.2.1). Catalysed by argininosuccinate lyase: argH.

## Cysteine biosynthesis, serine => cysteine (module M00021, complete in this genome)
1) L-Serine => O-Acetyl-L-serine. L-Serine + Acetyl-CoA <=> O-Acetyl-L-serine + CoA (R00586, EC 2.3.1.30). Catalysed by serine O-acetyltransferase: cysE_1 (Vspart_00287), cysE_2 (Vspart_00641).
2) O-Acetyl-L-serine + Hydrogen sulfide => L-Cysteine. O-Acetyl-L-serine + Hydrogen sulfide <=> L-Cysteine + Acetate (R00897, EC 2.5.1.47). Catalysed by cysteine synthase: cysK_1 (Vspart_00976), cysK_2 (Vspart_01156).

## Isoleucine biosynthesis, pyruvate => 2-oxobutanoate (module M00535, partly present)
1) Pyruvate => (R)-2-Methylmalate. Reaction R07399. No gene is listed for this step.
2) (R)-2-Methylmalate => 2-Methylmaleate. (R)-2-Methylmalate <=> 2-Methylmaleate + H2O (R03896, EC 4.2.1.35). Catalysed by 3-isopropylmalate/(R)-2-methylmalate dehydratase large subunit: leuC (Vspart_00478); 3-isopropylmalate/(R)-2-methylmalate dehydratase small subunit: leuD1 (Vspart_00477).
3) 2-Methylmaleate => D-erythro-3-Methylmalate. 2-Methylmaleate + H2O <=> D-erythro-3-Methylmalate (R03898, EC 4.2.1.35). Catalysed by 3-isopropylmalate/(R)-2-methylmalate dehydratase large subunit: leuC; 3-isopropylmalate/(R)-2-methylmalate dehydratase small subunit: leuD1.
4) D-erythro-3-Methylmalate => 2-Oxobutanoate. 2-Oxobutanoate + CO2 + NADH + H+ <=> D-erythro-3-Methylmalate + NAD+ (R00994, EC 1.1.1.85). Catalysed by 3-isopropylmalate dehydrogenase: leuB (Vspart_00479).

## Cysteine biosynthesis, methionine => cysteine (module M00609, partly present)
1) L-Methionine => S-Adenosyl-L-methionine. Orthophosphate + Diphosphate + S-Adenosyl-L-methionine <=> ATP + L-Methionine + H2O (R00177, EC 2.5.1.6). Catalysed by S-adenosylmethionine synthetase: metK (Vspart_02848).
2) S-Adenosyl-L-methionine => S-Adenosyl-L-homocysteine. Reaction R10404. No gene is listed for this step.
3) S-Adenosyl-L-homocysteine => S-Ribosyl-L-homocysteine. S-Adenosyl-L-homocysteine + H2O <=> S-Ribosyl-L-homocysteine + Adenine (R00194, EC 3.2.2.9). Catalysed by adenosylhomocysteine nucleosidase: mtnN_1 (Vspart_02610), mtnN_2 (Vspart_04291).
4) S-Ribosyl-L-homocysteine => L-Homocysteine. S-Ribosyl-L-homocysteine <=> (S)-4,5-Dihydroxypentane-2,3-dione + L-Homocysteine (R01291, EC 4.4.1.21). Catalysed by S-ribosylhomocysteine lyase: luxS (Vspart_02676).
5) L-Homocysteine => L-Cystathionine. Reaction R10305. No gene is listed for this step.
6) L-Cystathionine => L-Cysteine. Reaction R01001. No gene is listed for this step.

## Formaldehyde assimilation, ribulose monophosphate pathway (module M00345, partly present)
1) D-Ribulose 5-phosphate + Formaldehyde <=> D-arabino-Hex-3-ulose 6-phosphate. Reaction R05338. No gene is listed for this step.
2) D-arabino-Hex-3-ulose 6-phosphate <=> D-Fructose 6-phosphate. Reaction R05339. No gene is listed for this step.
3) D-Fructose 6-phosphate <=> D-Fructose 1,6-bisphosphate. ATP + D-Fructose 6-phosphate <=> ADP + D-Fructose 1,6-bisphosphate (R00756, EC 2.7.1.11). Catalysed by 6-phosphofructokinase 1: pfkA_1 (Vspart_00251), pfkA_2 (Vspart_00866).
4) D-Fructose 1,6-bisphosphate <=> D-Glyceraldehyde 3-phosphate. D-Fructose 1,6-bisphosphate <=> Glycerone phosphate + D-Glyceraldehyde 3-phosphate (R01068, EC 4.1.2.13). Catalysed by fructose-bisphosphate aldolase, class II: fba (Vspart_00863), fbaA (Vspart_02844), kbaY_1 (Vspart_03219), kbaY_2 (Vspart_03489), gatY (Vspart_03490).

## Further reactions
* N-Acetyl-L-citrulline => L-Citrulline. N-Acetyl-L-citrulline + H2O <=> Acetate + L-Citrulline (R09107, EC 3.5.1.16). Catalysed by acetylornithine deacetylase: argE.
* L-Threonine => 2-Oxobutanoate. L-Threonine <=> 2-Oxobutanoate + Ammonia (R00996, EC 4.3.1.19). Catalysed by threonine dehydratase: ilvA (Vspart_00036).
* O-Phospho-L-homoserine => L-Threonine. O-Phospho-L-homoserine + H2O <=> L-Threonine + Orthophosphate (R01466, EC 4.2.3.1). Catalysed by threonine synthase: thrC (Vspart_02596).
* Prephenate => L-Arogenate. Oxaloacetate + L-Arogenate <=> L-Aspartate + Prephenate (R01731, EC 2.6.1.57). Catalysed by aromatic-amino-acid transaminase: aspC, tyrB.
* L-Arogenate => L-Phenylalanine. L-Arogenate <=> L-Phenylalanine + H2O + CO2 (R00691, EC 4.2.1.51, 4.2.1.91). Catalysed by cyclohexadienyl dehydratase: pheC; prephenate dehydratase: pheA_2; chorismate mutase / prephenate dehydratase: pheA_1.
* D-Ribose 5-phosphate => 5-Phospho-alpha-D-ribose 1-diphosphate. ATP + D-Ribose 5-phosphate <=> AMP + 5-Phospho-alpha-D-ribose 1-diphosphate (R01049, EC 2.7.6.1). Catalysed by ribose-phosphate pyrophosphokinase: prs (Vspart_02433).
* L-Aspartate 4-semialdehyde => L-2,4-Diaminobutanoate. L-Glutamate + L-Aspartate 4-semialdehyde <=> 2-Oxoglutarate + L-2,4-Diaminobutanoate (R06977, EC 2.6.1.76). Catalysed by diaminobutyrate-2-oxoglutarate transaminase: dat_1 (Vspart_01601), ectB (Vspart_04413).
* 3-Methyl-2-oxobutanoic acid => alpha-Isopropylmalate. alpha-Isopropylmalate + CoA <=> Acetyl-CoA + 3-Methyl-2-oxobutanoic acid + H2O (R01213, EC 2.3.3.13). Catalysed by 2-isopropylmalate synthase: leuA_1 (Vspart_00480), leuA_2 (Vspart_03625).
* alpha-Isopropylmalate => (2R,3S)-3-Isopropylmalate. (2R,3S)-3-Isopropylmalate <=> alpha-Isopropylmalate (R10170, EC 4.2.1.33). Catalysed by 3-isopropylmalate/(R)-2-methylmalate dehydratase large subunit: leuC; 3-isopropylmalate/(R)-2-methylmalate dehydratase small subunit: leuD1.
* (2R,3S)-3-Isopropylmalate => 4-Methyl-2-oxopentanoate. (2R,3S)-3-Isopropylmalate + NAD+ <=> 4-Methyl-2-oxopentanoate + CO2 + NADH + H+ (R10052, EC 1.1.1.85). Catalysed by 3-isopropylmalate dehydrogenase: leuB.
* L-Aspartate => L-Asparagine. ATP + L-Aspartate + L-Glutamine + H2O <=> AMP + Diphosphate + L-Asparagine + L-Glutamate (R00578, EC 6.3.5.4). Catalysed by asparagine synthase (glutamine-hydrolysing): asnB (Vspart_00995).
* L-Glutamate => L-Glutamine. ATP + L-Glutamate + Ammonia <=> ADP + Orthophosphate + L-Glutamine (R00253, EC 6.3.1.2). Catalysed by glutamine synthetase: glnA (Vspart_03178).
* L-Glutamine => L-Glutamate. 2 L-Glutamate + NADP+ <=> L-Glutamine + 2-Oxoglutarate + NADPH + H+ (R00114, EC 1.4.1.13). Catalysed by glutamate synthase (NADPH) large chain: gltB_1 (Vspart_02606), gltB_3 (Vspart_02608); glutamate synthase (NADPH) small chain: gltB_2 (Vspart_02607), gltD_1 (Vspart_02609).
* Glycine <=> L-Serine. 5,10-Methylenetetrahydrofolate + Glycine + H2O <=> Tetrahydrofolate + L-Serine (R00945, EC 2.1.2.1). Catalysed by glycine hydroxymethyltransferase: glyA (Vspart_00950), glyA2 (Vspart_01908).
* L-Serine => Pyruvate. L-Serine <=> Pyruvate + Ammonia (R00220, EC 4.3.1.17, 4.3.1.19). Catalysed by L-serine dehydratase: sdaA_1 (Vspart_01833), sdaA_2 (Vspart_01902); threonine dehydratase: ilvA.
* 2-Oxoglutarate <=> L-Glutamate. L-Alanine + 2-Oxoglutarate <=> Pyruvate + L-Glutamate (R00258, EC 2.6.1.2). Catalysed by alanine-synthesizing transaminase: alaA (Vspart_01142).
* (S)-1-Pyrroline-5-carboxylate => L-Proline. L-Proline + NAD+ <=> (S)-1-Pyrroline-5-carboxylate + NADH + H+ (R01248, EC 1.5.1.2). Catalysed by pyrroline-5-carboxylate reductase: proC.
* O-Phospho-L-serine => L-Cysteine. O-Phospho-L-serine + Hydrogen sulfide <=> L-Cysteine + Orthophosphate (R07274, EC 2.5.1.47). Catalysed by cysteine synthase: cysK_1, cysK_2.
* L-Histidinol => L-Histidine. L-Histidinol + 2 NAD+ + H2O <=> L-Histidine + 2 NADH + 2 H+ (R01158, EC 1.1.1.23). Catalysed by histidinol dehydrogenase: hisD.
* L-Leucine <=> 4-Methyl-2-oxopentanoate. L-Leucine + 2-Oxoglutarate <=> 4-Methyl-2-oxopentanoate + L-Glutamate (R01090, EC 2.6.1.42). Catalysed by branched-chain amino acid aminotransferase: ilvE_1, ilvE_2.

## Modules complete in this genome
* Valine/isoleucine biosynthesis, pyruvate => valine / 2-oxobutanoate => isoleucine (M00019)
* Serine biosynthesis, glycerate-3P => serine (M00020)
* Cysteine biosynthesis, serine => cysteine (M00021)
* Shikimate pathway, phosphoenolpyruvate + erythrose-4P => chorismate (M00022)
* Tryptophan biosynthesis, chorismate => tryptophan (M00023)
* Phenylalanine biosynthesis, chorismate => phenylpyruvate => phenylalanine (M00024)
* Tyrosine biosynthesis, chorismate => HPP => tyrosine (M00025)
* Histidine biosynthesis, PRPP => histidine (M00026)
* Ornithine biosynthesis, glutamate => ornithine (M00028)
* Ectoine biosynthesis, aspartate => ectoine (M00033)
* Citrate cycle, first carbon oxidation, oxaloacetate => 2-oxoglutarate (M00010)
* Glycolysis, core module involving three-carbon compounds (M00002)
* PRPP biosynthesis, ribose-5P => PRPP (M00005)
* Pentose phosphate pathway, non-oxidative phase, fructose-6P => ribose-5P (M00007)
* Proline biosynthesis, glutamate => proline (M00015)
* Lysine biosynthesis, succinyl-DAP pathway, aspartate => lysine (M00016)
* Methionine biosynthesis, aspartate => homoserine => methionine (M00017)
* Threonine biosynthesis, aspartate => homoserine => threonine (M00018)
* Isoleucine biosynthesis, threonine => 2-oxobutanoate => isoleucine (M00570)
* Leucine biosynthesis, 2-oxoisovalerate => 2-oxoisocaproate (M00432)
* Arginine biosynthesis, ornithine => arginine (M00844)
